A KEGG organism pathway
Organism: Gordonia sp. X0973 (Prokaryotes > Bacteria > Actinomycetota > Gordonia)
The steps and any description are KEGG's general ones. This genome's genes are matched to them by orthology.
Only part of this genome's gene assignments is listed here.

## Reactions
(R)-2-Methylmalate <=> 2-Methylmaleate. (R)-2-Methylmalate <=> 2-Methylmaleate + H2O (R03896, EC 4.2.1.35). Catalysed by 3-isopropylmalate/(R)-2-methylmalate dehydratase large subunit: leuC (HUN08_11705); 3-isopropylmalate/(R)-2-methylmalate dehydratase small subunit: leuD (HUN08_11700).
2-Methylmaleate <=> D-erythro-3-Methylmalate. 2-Methylmaleate + H2O <=> D-erythro-3-Methylmalate (R03898, EC 4.2.1.35). Catalysed by 3-isopropylmalate/(R)-2-methylmalate dehydratase large subunit: leuC; 3-isopropylmalate/(R)-2-methylmalate dehydratase small subunit: leuD.
Pyruvate => (S)-2-Acetolactate. (S)-2-Acetolactate + CO2 <=> 2 Pyruvate (R00226, EC 2.2.1.6). Catalysed by acetolactate synthase I/III small subunit: ilvN (HUN08_11770).
Itaconate <=> Itaconyl-CoA. ATP + Itaconate + CoA <=> ADP + Orthophosphate + Itaconyl-CoA (R02404, EC 6.2.1.5). Catalysed by succinyl-CoA synthetase alpha subunit: sucD (HUN08_03820); succinyl-CoA synthetase beta subunit: sucC (HUN08_03815).

Name of this pathway: C5-Branched dibasic acid metabolism - Gordonia sp. X0973
KEGG pathway goo00660
Class: Metabolism > Carbohydrate metabolism
